Pathway: Oxidative phosphorylation - Glaesserella parasuis SH03
KEGG pathway hpas00190
Organism: Glaesserella parasuis SH03 (Prokaryotes > Bacteria > other Gammaproteobacteria > Glaesserella)
Derived from the reference map by orthology, which does not show that the pathway is active here.
Class: Metabolism > Energy metabolism

Reactions:
* Succinate + Quinone => Fumarate + Hydroquinone. Quinone + Succinate <=> Hydroquinone + Fumarate (R02164, EC 1.3.5.1). Catalysed by succinate dehydrogenase flavoprotein subunit: JL26_06095; succinate dehydrogenase iron-sulfur subunit: JL26_06090; succinate dehydrogenase subunit C: JL26_06085; succinate dehydrogenase subunit D: JL26_06080.

Other genes on the map:
* JL26_09795: NADH dehydrogenase [K03885; EC 1.6.5.9]
* JL26_05730: cytochrome d terminal oxidase subunit 1 [K00425; EC 7.1.1.7]
* JL26_05725: cytochrome d ubiquinol oxidase subunit 2 [K00426; EC 7.1.1.7]
* JL26_09595: ATP F0F1 synthase subunit alpha [K02111; EC 7.1.2.2, 7.2.2.1]
* JL26_09605: ATP synthase F0F1 subunit beta [K02112; EC 7.1.2.2, 7.2.2.1]
* JL26_09600: ATP F0F1 synthase subunit gamma [K02115]
* JL26_09590: ATP F0F1 synthase subunit delta [K02113]
* JL26_09610: ATP synthase F0F1 subunit epsilon [K02114]
* JL26_09575: ATP synthase F0F1 subunit A [K02108]
* JL26_09585: ATP synthase subunit B [K02109]
* JL26_09580: ATP synthase subunit C [K02110]
* JL26_10765: inorganic pyrophosphatase [K01507; EC 3.6.1.1]

Modules complete in this genome:
* Fumarate reductase, prokaryotes (M00150)
* F-type ATPase, prokaryotes and chloroplasts (M00157)
